UDP-N-acetyl-D-galactosamine biosynthesis II in Isoalcanivorax pacificus
Subsystem of Alcanivorax-pacificus (paromita98/RECONSTRUCTION-OF-GENOME-SCALE-METABOLIC-MODEL), a genome-scale metabolic model of Isoalcanivorax pacificus. It holds 11 reactions and 5 genes.

reaction | equation | compartment | EC | gene rule | PMID
ATP:D-glucose 6-phosphotransferase | ATP + D-Glucose → H+ + ADP + D-glucose-6-phosphate | cytosol | 2.7.1.1, 2.7.1.2 | - | -
D-glucose-6-phosphate aldose-ketose-isomerase | D-glucose-6-phosphate ⇌ D-fructose-6-phosphate | cytosol | 5.3.1.9 | NZ_CP004387_1_2322326_2320737 | -
beta-D-Glucose 6-phosphate ketol-isomerase | beta-D-Glucose 6-phosphate ⇌ D-fructose-6-phosphate | cytosol | 5.3.1.9 | NZ_CP004387_1_2322326_2320737 | -
alpha-D-Glucose 6-phosphate ketol-isomerase | D-glucose-6-phosphate ⇌ beta-D-Glucose 6-phosphate | cytosol | 5.3.1.9 | NZ_CP004387_1_2322326_2320737 | -
ATP:beta-D-glucose 6-phosphotransferase | ATP + beta-D-Glucose → H+ + ADP + beta-D-Glucose 6-phosphate | cytosol | 2.7.1.1, 2.7.1.2 | - | -
Acetyl-CoA:D-glucosamine-6-phosphate N-acetyltransferase | Acetyl-CoA + D-Glucosamine phosphate → H+ + CoA + N-Acetyl-D-glucosamine 6-phosphate | cytosol | 2.3.1.4 | NZ_CP004387_1_2099189_2100298 or NZ_CP004387_1_378235_377171 | -
N-Acetyl-D-glucosamine 1-phosphate 1,6-phosphomutase | N-Acetyl-D-glucosamine 6-phosphate ⇌ N-Acetyl-D-glucosamine1-phosphate | cytosol | 5.4.2.3, 2.7.5.2 | - | -
UTP:N-acetyl-alpha-D-glucosamine-1-phosphate uridylyltransferase | UTP + N-Acetyl-D-glucosamine1-phosphate ⇌ PPi + UDP-N-acetylglucosamine | cytosol | 2.7.7.23 | NZ_CP004387_1_4085842_4084487 | -
UDP-N-acetyl-D-glucosamine 4-epimerase | UDP-N-acetylglucosamine ⇌ UDP-N-acetyl-D-galactosamine | cytosol | 5.1.3.2 | NZ_CP004387_1_2345782_2344787 | -
ATP:alpha-D-glucose 6-phosphotransferase | ATP + ALPHA-D-GLUCOSE → H+ + ADP + 6-O-phosphonato-alpha-D-glucopyranose | cytosol | 2.7.1.1, 2.7.1.2 | - | -
alpha-D-Glucose 6-phosphate ketol-isomerase | 6-O-phosphonato-alpha-D-glucopyranose ⇌ 6-O-phosphonato-beta-D-fructofuranose | cytosol | 5.3.1.9 | NZ_CP004387_1_2322326_2320737 | -

Genes: NZ_CP004387_1_4085842_4084487, NZ_CP004387_1_2345782_2344787, NZ_CP004387_1_2322326_2320737, NZ_CP004387_1_2099189_2100298, NZ_CP004387_1_378235_377171